heterolactic fermentation in an organism or community that the file does not name
Subsystem of L_acidophilus_NCFM (cumbof/muODE), a genome-scale metabolic model of an organism or community that the file does not name. It holds 84 reactions and 21 genes.

1. ATP:D-glucose 6-phosphotransferase (rxn00216_c0), EC 2.7.1.1, 2.7.1.2
   D-Glucose + ATP => H+ + ADP + D-glucose-6-phosphate  (cytosol)

2. D-glucose-6-phosphate aldose-ketose-isomerase (rxn00558_c0), EC 5.3.1.9
   D-glucose-6-phosphate <=> D-fructose-6-phosphate  (cytosol)
   Genes: NC_006814_3_716

3. beta-D-Glucose 6-phosphate ketol-isomerase (rxn02380_c0), EC 5.3.1.9
   beta-D-Glucose 6-phosphate <=> D-fructose-6-phosphate  (cytosol)
   Genes: NC_006814_3_716

4. D-glucose-6-phosphate:NADP+ 1-oxidoreductase (rxn00604_c0), EC 1.1.1.49
   NADP + D-glucose-6-phosphate <=> H+ + NADPH + 6-phospho-D-glucono-1-5-lactone  (cytosol)
   Genes: NC_006814_3_397

5. beta-D-Glucose-6-phosphate:NADP+ 1-oxoreductase (rxn01975_c0), EC 1.1.1.49
   NADP + beta-D-Glucose 6-phosphate <=> H+ + NADPH + 6-phospho-D-glucono-1-5-lactone  (cytosol)
   Genes: NC_006814_3_397

6. D-glucose-6-phosphate:NADP+ 1-oxidoreductase (rxn15072_c0), EC 1.1.1.49
   NADP + 6-O-phosphonato-alpha-D-glucopyranose <=> H+ + NADPH + 6-phospho-D-glucono-1-5-lactone  (cytosol)
   Genes: NC_006814_3_397

7. alpha-D-Glucose 6-phosphate ketol-isomerase (rxn01977_c0), EC 5.3.1.9
   D-glucose-6-phosphate <=> beta-D-Glucose 6-phosphate  (cytosol)
   Genes: NC_006814_3_716

8. 2-phospho-D-glycerate hydro-lyase (phosphoenolpyruvate-forming) (rxn00459_c0), EC 4.2.1.11
   2-Phospho-D-glycerate <=> H2O + Phosphoenolpyruvate  (cytosol)
   Genes: NC_006814_3_849

9. ATP:pyruvate 2-O-phosphotransferase (rxn00148_c0), EC 2.7.1.40
   H+ + ADP + Phosphoenolpyruvate => Pyruvate + ATP  (cytosol)
   Genes: NC_006814_3_911

10. (S)-Lactate:NAD+ oxidoreductase (rxn00499_c0), EC 1.1.1.27
   NAD + L-Lactate <=> H+ + Pyruvate + NADH  (cytosol)
   Genes: NC_006814_3_1434 or NC_006814_3_256 or NC_006814_3_869

11. (R)-Lactate:NAD+ oxidoreductase (rxn00500_c0), EC 1.1.1.28
   NAD + D-Lactate <=> H+ + Pyruvate + NADH  (cytosol)
   Genes: NC_006814_3_55

12. GTP:pyruvate 2-O-phosphotransferase (rxn00304_c0), EC 2.7.1.40
   H+ + Phosphoenolpyruvate + GDP => Pyruvate + GTP  (cytosol)
   Genes: NC_006814_3_911

13. CTP:pyruvate 2-O-phosphotransferase (rxn00411_c0), EC 2.7.1.40
   H+ + Phosphoenolpyruvate + CDP => Pyruvate + CTP  (cytosol)
   Genes: NC_006814_3_911

14. UTP:pyruvate 2-O-phosphotransferase (rxn00460_c0), EC 2.7.1.40
   H+ + UDP + Phosphoenolpyruvate => Pyruvate + UTP  (cytosol)
   Genes: NC_006814_3_911

15. ITP:pyruvate 2-O-phosphotransferase (rxn00517_c0), EC 2.7.1.40
   H+ + Phosphoenolpyruvate + IDP => Pyruvate + ITP  (cytosol)
   Genes: NC_006814_3_911

16. ITP:D-glucose 6-phosphotransferase (rxn00518_c0), EC 2.7.1.1, 2.7.1.2
   D-Glucose + ITP => H+ + D-glucose-6-phosphate + IDP  (cytosol)

17. ITP:D-fructose 6-phosphotransferase (rxn00635_c0), EC 2.7.1.1, 2.7.1.2
   ITP + D-Fructose => H+ + IDP + D-fructose-6-phosphate  (cytosol)

18. ITP:D-mannose 6-phosphotransferase (rxn00976_c0), EC 2.7.1.1, 2.7.1.2
   ITP + D-Mannose => H+ + IDP + D-mannose-6-phosphate  (cytosol)

19. ITP:D-glucosamine 6-phosphotransferase (rxn01442_c0), EC 2.7.1.1, 2.7.1.2
   ITP + GLUM => H+ + IDP + D-Glucosamine phosphate  (cytosol)

20. ITP:D-hexose 6-phosphotransferase (rxn02043_c0), EC 2.7.1.1, 2.7.1.2
   ITP + D-Hexose => IDP + D-Hexose 6-phosphate  (cytosol)

21. ITP:D-hexose 6-phosphotransferase (rxn02059_c0), EC 2.7.1.1, 2.7.1.2
   ITP + Sorbitol => H+ + IDP + Sorbitol 6-phosphate  (cytosol)

22. ITP:D-glucose 6-phosphotransferase (rxn15058_c0), EC 2.7.1.1, 2.7.1.2
   ITP + ALPHA-D-GLUCOSE => H+ + IDP + 6-O-phosphonato-alpha-D-glucopyranose  (cytosol)

23. alpha-D-Glucose 6-phosphate ketol-isomerase (rxn15364_c0), EC 5.3.1.9
   6-O-phosphonato-alpha-D-glucopyranose <=> 6-O-phosphonato-beta-D-fructofuranose  (cytosol)
   Genes: NC_006814_3_716

24. ITP:D-glucose 6-phosphotransferase (rxn15059_c0), EC 2.7.1.1, 2.7.1.2
   beta-D-Glucose + ITP => H+ + IDP + beta-D-Glucose 6-phosphate  (cytosol)

25. ITP:D-fructose 6-phosphotransferase (rxn15084_c0), EC 2.7.1.1, 2.7.1.2
   ITP + D-Fructose => H+ + IDP + 6-O-phosphonato-beta-D-fructofuranose  (cytosol)

26. ITP:D-mannose 6-phosphotransferase (rxn15175_c0), EC 2.7.1.1, 2.7.1.2
   ITP + ALPHA-D-MANNOSE => H+ + IDP + D-mannose-6-phosphate  (cytosol)

27. ITP:D-mannose 6-phosphotransferase (rxn15176_c0), EC 2.7.1.1, 2.7.1.2
   ITP + beta-D-Mannose => H+ + IDP + D-mannose-6-phosphate  (cytosol)

28. ITP:D-glucosamine 6-phosphotransferase (rxn15287_c0), EC 2.7.1.1, 2.7.1.2
   ITP + beta-D-Glucosamine => H+ + IDP + D-Glucosamine phosphate  (cytosol)

29. dATP:pyruvate 2-O-phosphotransferase (rxn00840_c0), EC 2.7.1.40
   H+ + Phosphoenolpyruvate + dADP => Pyruvate + dATP  (cytosol)
   Genes: NC_006814_3_911

30. dATP:D-glucose 6-phosphotransferase (rxn00841_c0), EC 2.7.1.1, 2.7.1.2
   D-Glucose + dATP => H+ + D-glucose-6-phosphate + dADP  (cytosol)

31. dATP:D-fructose 6-phosphotransferase (rxn00842_c0), EC 2.7.1.1, 2.7.1.2
   D-Fructose + dATP => H+ + D-fructose-6-phosphate + dADP  (cytosol)

32. dATP:D-mannose 6-phosphotransferase (rxn00978_c0), EC 2.7.1.1, 2.7.1.2
   dATP + D-Mannose => H+ + D-mannose-6-phosphate + dADP  (cytosol)

33. dATP:D-glucosamine 6-phosphotransferase (rxn01443_c0), EC 2.7.1.1, 2.7.1.2
   dATP + GLUM => H+ + D-Glucosamine phosphate + dADP  (cytosol)

34. dATP:D-hexose 6-phosphotransferase (rxn02044_c0), EC 2.7.1.1, 2.7.1.2
   dATP + D-Hexose => dADP + D-Hexose 6-phosphate  (cytosol)

35. dATP:D-hexose 6-phosphotransferase (rxn02060_c0), EC 2.7.1.1, 2.7.1.2
   dATP + Sorbitol => H+ + dADP + Sorbitol 6-phosphate  (cytosol)

36. dATP:D-glucose 6-phosphotransferase (rxn15148_c0), EC 2.7.1.1, 2.7.1.2
   dATP + ALPHA-D-GLUCOSE => H+ + dADP + 6-O-phosphonato-alpha-D-glucopyranose  (cytosol)

37. dATP:D-glucose 6-phosphotransferase (rxn15149_c0), EC 2.7.1.1, 2.7.1.2
   beta-D-Glucose + dATP => H+ + dADP + beta-D-Glucose 6-phosphate  (cytosol)

38. dATP:D-fructose 6-phosphotransferase (rxn15150_c0), EC 2.7.1.1, 2.7.1.2
   D-Fructose + dATP => H+ + dADP + 6-O-phosphonato-beta-D-fructofuranose  (cytosol)

39. dATP:D-mannose 6-phosphotransferase (rxn15180_c0), EC 2.7.1.1, 2.7.1.2
   dATP + ALPHA-D-MANNOSE => H+ + D-mannose-6-phosphate + dADP  (cytosol)

40. dATP:D-mannose 6-phosphotransferase (rxn15181_c0), EC 2.7.1.1, 2.7.1.2
   dATP + beta-D-Mannose => H+ + D-mannose-6-phosphate + dADP  (cytosol)

41. dATP:D-glucosamine 6-phosphotransferase (rxn15288_c0), EC 2.7.1.1, 2.7.1.2
   dATP + beta-D-Glucosamine => H+ + D-Glucosamine phosphate + dADP  (cytosol)

42. dGTP:pyruvate 2-O-phosphotransferase (rxn01354_c0), EC 2.7.1.40
   H+ + Phosphoenolpyruvate + dGDP => Pyruvate + dGTP  (cytosol)
   Genes: NC_006814_3_911

43. NTP:pyruvate O2-phosphotransferase (rxn01667_c0), EC 2.7.1.40
   H+ + Phosphoenolpyruvate + NDP => Pyruvate + NTP  (cytosol)
   Genes: NC_006814_3_911

44. Ethanol:NAD+ oxidoreductase (rxn00543_c0), EC 1.1.1.1
   NAD + Ethanol <=> H+ + NADH + Acetaldehyde  (cytosol)
   Genes: NC_006814_3_443

45. acetaldehyde:NAD+ oxidoreductase (CoA-acetylating) (rxn00171_c0), EC 1.2.1.10
   NAD + CoA + Acetaldehyde <=> H+ + NADH + Acetyl-CoA  (cytosol)
   Genes: NC_006814_3_443

46. acetyl-CoA:phosphate acetyltransferase (rxn00173_c0), EC 2.3.1.8
   Phosphate + Acetyl-CoA <=> CoA + Acetylphosphate  (cytosol)
   Genes: NC_006814_3_672

47. ATP:D-fructose 6-phosphotransferase (rxn00547_c0), EC 2.7.1.4
   ATP + D-Fructose => H+ + ADP + D-fructose-6-phosphate  (cytosol)

48. Glycerol:NAD+ oxidoreductase (rxn00763_c0), EC 1.1.1.1
   NAD + Glycerol <=> H+ + NADH + D-Glyceraldehyde  (cytosol)
   Genes: NC_006814_3_1848 or NC_006814_3_443 or NC_006814_3_533 or NC_006814_3_895 or NC_006814_3_976 or NC_006814_3_977 or NC_006814_3_978 or NC_006814_3_986

49. butanal:NAD+ oxidoreductase (CoA-acylating) (rxn00869_c0), EC 1.2.1.10
   NAD + CoA + Butanal <=> H+ + NADH + Butyryl-CoA  (cytosol)
   Genes: NC_006814_3_443

50. ATP:D-mannose 6-phosphotransferase (rxn00975_c0), EC 2.7.1.1, 2.7.1.2
   ATP + D-Mannose => H+ + ADP + D-mannose-6-phosphate  (cytosol)

51. 2-Phospho-D-glycerate 2,3-phosphomutase (rxn01106_c0), EC 5.4.2.11
   2-Phospho-D-glycerate <=> 3-Phosphoglycerate  (cytosol)
   Genes: NC_006814_3_172

52. ATP:3-phospho-D-glycerate 1-phosphotransferase (rxn01100_c0), EC 2.7.2.3
   ATP + 3-Phosphoglycerate <=> ADP + 1,3-Bisphospho-D-glycerate  (cytosol)
   Genes: NC_006814_3_667

53. D-Glyceraldehyde-3-phosphate:NAD+ oxidoreductase(phosphorylating) (rxn00781_c0), EC 1.2.1.12
   Phosphate + NAD + Glyceraldehyde3-phosphate <=> H+ + NADH + 1,3-Bisphospho-D-glycerate  (cytosol)
   Genes: NC_006814_3_666

54. 3-phospho-D-glycerate 1,2-phosphomutase (rxn01216_c0), EC 5.4.2.11
   H+ + 1,3-Bisphospho-D-glycerate => DPG  (cytosol)
   Genes: NC_006814_3_172

55. 2,3-bisphospho-D-glycerate 2-phosphohydrolase (rxn01104_c0), EC 5.4.2.11
   H2O + DPG => Phosphate + 2 H+ + 3-Phosphoglycerate  (cytosol)
   Genes: NC_006814_3_172

56. ATP:beta-D-glucose 6-phosphotransferase (rxn01169_c0), EC 2.7.1.1, 2.7.1.2
   beta-D-Glucose + ATP => H+ + ADP + beta-D-Glucose 6-phosphate  (cytosol)

57. D-Xylulose 5-phosphate D-glyceraldehyde-3-phosphate-lyase (adding phosphate; acetyl-phosphate-forming) (rxn01187_c0), EC 4.1.2.9
   Phosphate + D-Xylulose5-phosphate => H2O + Acetylphosphate + Glyceraldehyde3-phosphate  (cytosol)
   Genes: NC_006814_3_573

58. ATP:D-glucosamine 6-phosphotransferase (rxn01439_c0), EC 2.7.1.1, 2.7.1.2
   ATP + GLUM => H+ + ADP + D-Glucosamine phosphate  (cytosol)

59. Retinol:NAD+ oxidoreductase (rxn01530_c0), EC 1.1.1.1
   NAD + Retinol <=> H+ + NADH + Retinal  (cytosol)
   Genes: NC_006814_3_443

60. (R)-Mevalonate:NAD+ oxidoreductase (rxn01608_c0), EC 1.1.1.1
   NADH + Mevaldate => NAD + Mevalonic acid  (cytosol)
   Genes: NC_006814_3_443

61. Propane-1,3-diol:NAD+ 1-oxidoreductase (rxn01710_c0), EC 1.1.1.1
   H+ + NADH + Propanal <=> NAD + Optal  (cytosol)
   Genes: NC_006814_3_443

62. Phenylethylalcohol:NAD+ oxidoreductase (rxn01902_c0), EC 1.1.1.1
   NAD + 2-phenylethanol <=> H+ + NADH + alpha-Tolualdehyde  (cytosol)
   Genes: NC_006814_3_443

63. ATP:D-hexose 6-phosphotransferase (rxn02042_c0), EC 2.7.1.1, 2.7.1.2
   ATP + D-Hexose => ADP + D-Hexose 6-phosphate  (cytosol)

64. ATP:D-hexose 6-phosphotransferase (rxn02057_c0), EC 2.7.1.1, 2.7.1.2
   ATP + Sorbitol => H+ + ADP + Sorbitol 6-phosphate  (cytosol)

65. 3-Mercaptolactate:NAD+ oxidoreductase (rxn02228_c0), EC 1.1.1.27
   NAD + 3-Mercaptolactate <=> H+ + NADH + Mercaptopyruvate  (cytosol)
   Genes: NC_006814_3_1434 or NC_006814_3_256 or NC_006814_3_869

66. 3-Phospho-D-erythronate hydro-lyase (rxn02936_c0), EC 4.2.1.11
   3-Phospho-D-erythronate <=> H2O + Phosphoenol-4-deoxy-3-tetrulosonate  (cytosol)
   Genes: NC_006814_3_849

67. 4-Hydroxyphenylethanol:NAD+ oxidoreductase (rxn02996_c0), EC 1.1.1.1
   NAD + Tyrosol <=> H+ + NADH + 4-Hydroxyphenylacetaldehyde  (cytosol)
   Genes: NC_006814_3_443

68. rxn03282 (rxn03282_c0), EC 1.1.1.1
   NAD + 5beta-Cholestane-3alpha,7alpha,26-triol <=> H+ + NADH + 3alpha,7alpha-Dihydroxy-5beta-cholestan-26-al  (cytosol)
   Genes: NC_006814_3_443

69. 3,4-Dihydroxyphenylethyleneglycol:NAD+ oxidoreductase (rxn03333_c0), EC 1.1.1.1
   NAD + 3,4-Dihydroxyphenylethyleneglycol <=> H+ + NADH + 3,4-Dihydroxymandelaldehyde  (cytosol)
   Genes: NC_006814_3_443

70. 3-Methylbutanol:NAD(P) oxidoreductase (rxn03955_c0), EC 1.1.1.1
   NAD + Isoamyl alcohol <=> H+ + NADH + 3-Methylbutanal  (cytosol)
   Genes: NC_006814_3_443

71. 1-hydroxymethylnaphthalene:NAD+ oxidoreductase (rxn04726_c0), EC 1.1.1.1
   NAD + 1-Naphthalenemethanol <=> H+ + NADH + 1-Naphthaldehyde  (cytosol)
   Genes: NC_006814_3_443

72. (2-naphthyl)methanol:NAD+ oxidoreductase (rxn04736_c0), EC 1.1.1.1
   NAD + (2-Naphthyl)methanol <=> H+ + NADH + 2-Naphthaldehyde  (cytosol)
   Genes: NC_006814_3_443

73. Trichloroethanol:NAD+ oxidoreductase (rxn04908_c0), EC 1.1.1.1
   H+ + NADH + Chloral hydrate => H2O + NAD + Trichloroethanol  (cytosol)
   Genes: NC_006814_3_443

74. alcophosphamide:NAD+ oxidoreductase (rxn11809_c0), EC 1.1.1.1
   H+ + NADH + Aldophosphamide <=> NAD + Alcophosphamide  (cytosol)
   Genes: NC_006814_3_443

75. 2-phenyl-1,3-propanediol monocarbamate:NAD+ oxidoreductase (rxn11834_c0), EC 1.1.1.1
   NAD + 2-Phenyl-1,3-propanediol monocarbamate <=> H+ + NADH + 3-Carbamoyl-2-phenylpropionaldehyde  (cytosol)
   Genes: NC_006814_3_443

76. 4-hydroxy-5-phenyltetrahydro-1,3-oxazin-2-one:NAD+ oxidoreductase (rxn11838_c0), EC 1.1.1.1
   NAD + 4-Hydroxy-5-phenyltetrahydro-1,3-oxazin-2-one <=> H+ + NADH + 5-Phenyl-1,3-oxazinane-2,4-dione  (cytosol)
   Genes: NC_006814_3_443

77. trans-3-Chloro-2-propene-1-ol:NAD+ oxidoreductase (rxn14054_c0), EC 1.1.1.1
   NAD + trans-3-Chloro-2-propene-1-ol <=> H+ + NADH + 3-Chloroallyl aldehyde  (cytosol)
   Genes: NC_006814_3_443

78. cis-3-Chloro-2-propene-1-ol:NAD+ oxidoreductase (rxn14089_c0), EC 1.1.1.1
   NAD + cis-3-Chloro-2-propene-1-ol <=> H+ + NADH + cis-3-Chloroallyl aldehyde  (cytosol)
   Genes: NC_006814_3_443

79. ATP:D-fructose 6-phosphotransferase (rxn15081_c0), EC 2.7.1.4
   ATP + D-Fructose => H+ + ADP + 6-O-phosphonato-beta-D-fructofuranose  (cytosol)

80. ATP:D-mannose 6-phosphotransferase (rxn15173_c0), EC 2.7.1.1, 2.7.1.2
   ATP + ALPHA-D-MANNOSE => H+ + ADP + D-mannose-6-phosphate  (cytosol)

81. ATP:D-mannose 6-phosphotransferase (rxn15174_c0), EC 2.7.1.1, 2.7.1.2
   ATP + beta-D-Mannose => H+ + ADP + D-mannose-6-phosphate  (cytosol)

82. ATP:alpha-D-glucose 6-phosphotransferase (rxn15249_c0), EC 2.7.1.1, 2.7.1.2
   ATP + ALPHA-D-GLUCOSE => H+ + ADP + 6-O-phosphonato-alpha-D-glucopyranose  (cytosol)

83. ATP:D-glucosamine 6-phosphotransferase (rxn15284_c0), EC 2.7.1.1, 2.7.1.2
   ATP + beta-D-Glucosamine => H+ + ADP + D-Glucosamine phosphate  (cytosol)

84. ATP:D-fructose 6-phosphotransferase (rxn15435_c0), EC 2.7.1.4
   ATP + FRUCTOSE => H+ + ADP + 6-O-phosphonato-beta-D-fructofuranose  (cytosol)

Genes: NC_006814_3_911, NC_006814_3_443, NC_006814_3_672, NC_006814_3_849, NC_006814_3_1434, NC_006814_3_256, NC_006814_3_869, NC_006814_3_55, NC_006814_3_716, NC_006814_3_397, NC_006814_3_1848, NC_006814_3_533, NC_006814_3_895, NC_006814_3_976, NC_006814_3_977, NC_006814_3_978, NC_006814_3_986, NC_006814_3_666, NC_006814_3_667, NC_006814_3_172, NC_006814_3_573